One subsystem of AGORA2 Streptococcus constellatus subsp constellatus SK53, a genome-scale metabolic model of Streptococcus constellatus subsp constellatus SK53, version 2.01: 7 reactions and 5 genes.

1. 5aizc decarboxylase, EC 4.1.1.21
   5-amino-1-(5-phospho-D-ribosyl)imidazole-4-carboxylate + H+ → 5-amino-1-(5-phospho-D-ribosyl)imidazole + CO2  (cytosol)
   Genes: (g.24158.CDS.1672 and g.24158.CDS.1244) or g.24158.CDS.1244 or g.24158.CDS.1672

2. Purine-Nucleoside Phosphorylase (Deoxyadenosine), EC 2.4.2.1
   2-deoxyadenosine + phosphate ⇌ 2-Deoxy-D-ribose 1-phosphate + Adenine  (cytosol)
   Genes: g.24158.CDS.797 or g.24158.CDS.933

3. Purine-Nucleoside Phosphorylase (Deoxyguanosine), EC 2.4.2.1, 2.4.2.4
   Deoxyguanosine + phosphate ⇌ 2-Deoxy-D-ribose 1-phosphate + Guanine  (cytosol)
   Genes: g.24158.CDS.797 or g.24158.CDS.933

4. Purine-Nucleoside Phosphorylase (Deoxyinosine), EC 2.4.2.1, 2.4.2.4
   Deoxyinosine + phosphate ⇌ 2-Deoxy-D-ribose 1-phosphate + Hypoxanthine  (cytosol)
   Genes: g.24158.CDS.797 or g.24158.CDS.933

5. Purine-Nucleoside Phosphorylase (Inosine), EC 2.4.2.1, 2.4.2.15
   Inosine + phosphate ⇌ Hypoxanthine + alpha-D-Ribose 1-phosphate  (cytosol)
   Genes: g.24158.CDS.797 or g.24158.CDS.933

6. Purine-Nucleoside Phosphorylase (Guanosine), EC 2.4.2.1, 2.4.2.15
   Guanosine + phosphate ⇌ Guanine + alpha-D-Ribose 1-phosphate  (cytosol)
   Genes: g.24158.CDS.933 or g.24158.CDS.797

7. Xanthine phosphoribosyltransferase, reversible, EC 2.4.2.22, 2.4.2.8
   Diphosphate + Xanthosine 5-phosphate ⇌ 5-Phospho-alpha-D-ribose 1-diphosphate + Xanthine  (cytosol)
   Genes: g.24158.CDS.1585

Genes: g.24158.CDS.1672, g.24158.CDS.1244, g.24158.CDS.797, g.24158.CDS.933, g.24158.CDS.1585

Subsystem: Purine catabolism